AGORA2 Escherichia coli P0305260 10: Pentose phosphate pathway
Organism: Escherichia coli P0305260 10
28 reactions and 20 genes.

reaction | equation | compartment | EC | gene rule | PMID
5-dehydro-D-gluconate reductase | 5-Dehydro-D-gluconate + H+ + NADPH ⇌ D-gluconate + NADP+ | cytosol | 1.1.1.69 | - | -
gluconokinase | ATP + D-gluconate → 6-Phospho-D-gluconate + ADP + H+ | cytosol | 2.7.1.12 | ECP030526010_RS18570 | -
6-phosphogluconate dehydratase | 6-Phospho-D-gluconate → 2-Dehydro-3-deoxy-D-gluconate 6-phosphate + H2O | cytosol | 4.2.1.12 | 1116084.3.1858_2.peg | -
2-dehydro-3-deoxy-phosphogluconate aldolase | 2-Dehydro-3-deoxy-D-gluconate 6-phosphate → Glyceraldehyde 3-phosphate + Pyruvate | cytosol | 4.1.2.14 | - | -
2-Deoxy-D-ribose-5-phosphate acetaldehyde-lyase | 2-deoxy-D-ribose 5-phosphate(2-) ⇌ Acetaldehyde + Glyceraldehyde 3-phosphate | cytosol | 4.1.2.4 | ECP030526010_RS23725 | -
Transaldolase | Glyceraldehyde 3-phosphate + Sedoheptulose 7-phosphate ⇌ D-Erythrose 4-phosphate + D-Fructose 6-phosphate | cytosol | 2.2.1.2 | 1116084.3.2645_41.peg or 1116084.3.4701_41.peg | -
Sedoheptulose 1,7-bisphosphate D-glyceraldehyde-3-phosphate-lyase | Sedoheptulose 1,7-bisphosphate ⇌ Dihydroxyacetone phosphate + D-Erythrose 4-phosphate | cytosol | 4.1.2.13 | ECP030526010_RS15920 or ECP030526010_RS11510 | -
Transketolase | D-Erythrose 4-phosphate + D-xylulose 5-phosphate(2-) ⇌ D-Fructose 6-phosphate + Glyceraldehyde 3-phosphate | cytosol | 2.2.1.1 | 1116084.3.2646_42.peg or 1116084.3.3137_42.peg | -
Transketolase | alpha-D-Ribose 5-phosphate + D-xylulose 5-phosphate(2-) ⇌ Glyceraldehyde 3-phosphate + Sedoheptulose 7-phosphate | cytosol | 2.2.1.1 | 1116084.3.2646_42.peg or 1116084.3.3137_42.peg | -
ATPSedoheptulose 7-phosphate 1-phosphotransferase | ATP + Sedoheptulose 7-phosphate → ADP + H+ + Sedoheptulose 1,7-bisphosphate | cytosol | 2.7.1.11 | ECP030526010_RS21130 | -
Phosphogluconate Dehydrogenase | 6-Phospho-D-gluconate + NADP+ → CO2 + NADPH + D-ribulose 5-phosphate(2-) | cytosol | 1.1.1.351, 1.1.1.44 | 1116084.3.2169_18.peg | -
Ribulose 5-Phosphate 3-Epimerase | D-ribulose 5-phosphate(2-) ⇌ D-xylulose 5-phosphate(2-) | cytosol | 5.1.3.1 | ECP030526010_RS18320 | -
Ribose-5-Phosphate Isomerase | alpha-D-Ribose 5-phosphate ⇌ D-ribulose 5-phosphate(2-) | cytosol | 5.3.1.6 | - | -
Deoxyribokinase | ATP + 2-deoxy-D-ribose → 2-deoxy-D-ribose 5-phosphate(2-) + ADP + H+ | cytosol | 2.7.1.15 | ECP030526010_RS20305 | -
2-Deoxy-D-Ribose 1-Phosphate 1, 5-Phosphomutase Ec:5.4.2.7 | 2-Deoxy-D-ribose 1-phosphate ⇌ 2-deoxy-D-ribose 5-phosphate(2-) | cytosol | 5.4.2.7 | ECP030526010_RS23735 | -
beta-D-Glucose-6-phosphateNADP+ 1-oxoreductase | beta-D-glucose 6-phosphate + NADP+ ⇌ 6-phospho-D-glucono-1,5-lactone + H+ + NADPH | cytosol | 1.1.1.49 | 1116084.3.1859_46.peg | -
6-Phosphogluconolactonase | 6-phospho-D-glucono-1,5-lactone + H2O → 6-Phospho-D-gluconate + H+ | cytosol | 3.1.1.31 | 1116084.3.806_32.peg | -
glucose 6-phosphate dehydrogenase | D-Glucose 6-phosphate + NADP+ → 6-phospho-D-glucono-1,5-lactone + H+ + NADPH | cytosol | - | 1116084.3.1859_46.peg | -
Glucose dehydrogenase (ubiquinone-8 as acceptor), periplasmatic | D-glucose [periplasm] + H2O [periplasm] + Ubiquinone-8 [cytosol] → D-gluconate [periplasm] + H+ [periplasm] + Ubiquinol-8 [cytosol] | several | - | - | -
beta-D-Glucose:quinone 1-oxoreductase (menaquinone) | beta D-glucose + Menaquinone 8 ⇌ Gluconolactone + Menaquinol 8 | cytosol | - | 1116084.3.112_17.peg | -
beta-D-Glucose:quinone 1-oxoreductase (ubiquinone), irreversible | beta D-glucose + Ubiquinone-8 → Gluconolactone + Ubiquinol-8 | cytosol | - | 1116084.3.112_17.peg | -
L-idonate 5-dehydrogenase | 5-Dehydro-D-gluconate + H+ + NADH ⇌ L-Idonate + NAD+ | cytosol | 1.1.1.264 | - | -
Phosphopentomutase | alpha-D-Ribose 1-phosphate ⇌ alpha-D-Ribose 5-phosphate | cytosol | 5.4.2.-, 5.4.2.2, 5.4.2.7 | ECP030526010_RS23735 | -
Phosphoribosylpyrophosphate Synthetase | ATP + alpha-D-Ribose 5-phosphate ⇌ AMP + H+ + 5-Phospho-alpha-D-ribose 1-diphosphate | cytosol | 2.7.6.1 | ECP030526010_RS06330 | -
Ribokinase | ATP + D-ribose → ADP + H+ + alpha-D-Ribose 5-phosphate | cytosol | 2.7.1.15 | ECP030526010_RS20305 | -
D-Ribulokinase | ATP + D-ribulose → ADP + H+ + D-ribulose 5-phosphate(2-) | cytosol | 2.7.1.47 | ECP030526010_RS00260 | -
L-ribulokinase (L-ribulose) | ATP + L-Ribulose → ADP + H+ + L-Ribulose 5-phosphate | cytosol | 2.7.1.16 | ECP030526010_RS00260 | -
Xylulokinase | ATP + D-xylulose → ADP + H+ + D-xylulose 5-phosphate(2-) | cytosol | 2.7.1.17 | ECP030526010_RS19215 | -

Genes: ECP030526010_RS20305, ECP030526010_RS23725, 1116084.3.1858_2.peg, ECP030526010_RS15920, ECP030526010_RS11510, 1116084.3.1859_46.peg, 1116084.3.2169_18.peg, ECP030526010_RS18570, 1116084.3.112_17.peg, ECP030526010_RS21130, 1116084.3.806_32.peg, ECP030526010_RS23735, ECP030526010_RS06330, ECP030526010_RS00260, ECP030526010_RS18320, 1116084.3.2645_41.peg, 1116084.3.4701_41.peg, 1116084.3.2646_42.peg, 1116084.3.3137_42.peg, ECP030526010_RS19215